# Nucleotide excision repair - Mycobacterium tuberculosis Beijing/NITR203
KEGG pathway mtj03420
Organism: Mycobacterium tuberculosis Beijing/NITR203 (Prokaryotes > Bacteria > Actinomycetota > Mycobacterium)
Projected from a reference pathway through KEGG orthologs, so not all of it need apply to this organism.
Class: Genetic Information Processing > Replication and repair

[Genes]
  J112_05500: transcription-repair coupling factor [K03723; EC 5.6.2.4]
  uvrA (J112_08760): excinuclease ABC subunit A [K03701]
  J112_08735: excinuclease ABC subunit B [K03702]
  uvrC (J112_07645): excinuclease ABC subunit C [K03703]
  J112_05120: ATP-dependent DNA helicase PcrA [K03657; EC 5.6.2.4]
  J112_17160: ATP-dependent DNA helicase [K03657; EC 5.6.2.4]
  J112_17180: ATP-dependent DNA helicase [K03657; EC 5.6.2.4]
  J112_08715: DNA polymerase I [K02335; EC 2.7.7.7]
  ligA (J112_16140): NAD-dependent DNA ligase LigA [K01972; EC 6.5.1.2]
  J112_04630: DNA helicase [K10843; EC 5.6.2.4]
